Pinene, camphor and geraniol degradation - Bacillus thuringiensis Al Hakam
KEGG pathway btl00907
Organism: Bacillus thuringiensis Al Hakam (Prokaryotes > Bacteria > Bacilli > Bacillus)
Genes are placed on KEGG's reference pathway by orthology. The organism may not use every step.
Class: Metabolism > Metabolism of terpenoids and polyketides

Reactions
- 3-Hydroxy-3-(4-methylpent-3-en-1-yl)glutaryl-CoA => 7-Methyl-3-oxo-6-octenoyl-CoA. 3-Hydroxy-3-(4-methylpent-3-en-1-yl)glutaryl-CoA <=> 7-Methyl-3-oxo-6-octenoyl-CoA + Acetate (R08090, EC 4.1.3.4). Catalysed by hydroxymethylglutaryl-CoA lyase: BALH_2291.
- 7-Methyl-3-oxo-6-octenoyl-CoA => 5-Methylhex-4-enoyl-CoA. 7-Methyl-3-oxo-6-octenoyl-CoA + CoA <=> 5-Methylhex-4-enoyl-CoA + Acetyl-CoA (R08091, EC 2.3.1.16). Catalysed by acetyl-CoA acyltransferase: acaB (BALH_4546).
- 5-Methyl-3-oxo-4-hexenoyl-CoA => 3-Methylcrotonyl-CoA. 5-Methyl-3-oxo-4-hexenoyl-CoA + CoA <=> 3-Methylcrotonyl-CoA + Acetyl-CoA (R08095, EC 2.3.1.16). Catalysed by acetyl-CoA acyltransferase: acaB.
